Pathway: RNA polymerase - Streptococcus agalactiae COH1
KEGG pathway sagt03020
Organism: Streptococcus agalactiae COH1 (Prokaryotes > Bacteria > Bacilli > Streptococcus)
The steps and any description are KEGG's general ones. This genome's genes are matched to them by orthology.
Class: Genetic Information Processing > Transcription

## Genes
  GBSCOH1_0162: DNA-directed RNA polymerase, beta subunit [K03043; EC 2.7.7.6]
  GBSCOH1_0163: DNA-directed RNA polymerase beta subunit [K03046; EC 2.7.7.6]
  GBSCOH1_0084: DNA-directed RNA polymerase, alpha subunit [K03040; EC 2.7.7.6]
  GBSCOH1_0295: DNA-directed RNA polymerase, omega subunit [K03060; EC 2.7.7.6]
  GBSCOH1_0107: DNA-directed RNA polymerase subunit delta [K03048]
